Cardiolipin Biosynthesis CL(i-14:0/18:2(9Z,11Z)/i-20:0/25:0) (SMP0324228)

Organism: Mus musculus
Category: Metabolite Pathway / Metabolic

Summary:
Cardiolipin (CL) is an important component of the inner mitochondrial membrane where it constitutes about 20% of the total lipid composition. It is essential for the optimal function of numerous enzymes that are involved in mitochondrial energy metabolism (Wikipedia). Cardiolipin biosynthesis occurs mainly in the mitochondria, but there also exists an alternative synthesis route for CDP-diacylglycerol that takes place in the endoplasmic reticulum. This second route may supplement this pathway. All membrane-localized enzymes are coloured dark green in the image. First, dihydroxyacetone phosphate (or glycerone phosphate) from glycolysis is used by the cytosolic enzyme glycerol-3-phosphate dehydrogenase [NAD(+)] to synthesize sn-glycerol 3-phosphate. Second, the mitochondrial outer membrane enzyme glycerol-3-phosphate acyltransferase esterifies an acyl-group to the sn-1 position of sn-glycerol 3-phosphate to form 1-acyl-sn-glycerol 3-phosphate (lysophosphatidic acid or LPA). Third, the enzyme 1-acyl-sn-glycerol-3-phosphate acyltransferase converts LPA into phosphatidic acid (PA or 1,2-diacyl-sn-glycerol 3-phosphate) by esterifying an acyl-group to the sn-2 position of the glycerol backbone. PA is then transferred to the inner mitochondrial membrane to continue cardiolipin synthesis. Fourth, magnesium-dependent phosphatidate cytidylyltransferase catalyzes the conversion of PA into CDP-diacylglycerol. Fifth, CDP-diacylglycerol--glycerol-3-phosphate 3-phosphatidyltransferase synthesizes phosphatidylglycerophosphate (PGP). Sixth, phosphatidylglycerophosphatase and protein-tyrosine phosphatase dephosphorylates PGP to form phosphatidylglycerol (PG). Last, cardiolipin synthase catalyzes the synthesis of cardiolipin by transferring a phosphatidyl group from a second CDP-diacylglycerol to PG. It requires a divalent metal cation cofactor.

Proteins:
Glycerol-3-phosphate dehydrogenase [NAD(+)], cytoplasmic (Gpd1, P13707); Glycerol-3-phosphate dehydrogenase [NAD(+)], cytoplasmic (Gpd1, Q5DTS5); 1-Acyl-sn-glycerol-3-phosphate acyltransferase epsilon (Agpat5, Q9D1E8); 1-acyl-sn-glycerol-3-phosphate acyltransferase epsilon (Agpat5, Q8CGN6); Phosphatidate cytidylyltransferase 2 (Cds2, Q99L43); Phosphatidate cytidylyltransferase 2 (Cds2, Q6NSU1); CDP-diacylglycerol--glycerol-3-phosphate 3-phosphatidyltransferase, mitochondrial (Pgs1, Q8BHF7); CDP-diacylglycerol--glycerol-3-phosphate 3-phosphatidyltransferase, mitochondrial (Pgs1, Q8R4R7); Phosphatidylglycerophosphatase and protein-tyrosine phosphatase 1 (Ptpmt1, Q66GT5); Phosphatidylglycerophosphatase and protein-tyrosine phosphatase 1 (Ptpmt1, Q9D622); Glycerol-3-phosphate acyltransferase; Cardiolipin synthase

Genes in the diagram:
Gpam, Crls1

Metabolites:
(9Z,11Z)-Octadecadienoyl-CoA; CDP-DG(i-14:0/18:2(9Z,11Z)); Coenzyme A; Cytidine monophosphate; Cytidine triphosphate; Dihydroxyacetone phosphate; Glycerol 3-phosphate; Hydrogen Ion; Isotetradecanoyl-CoA; LysoPA(i-14:0/0:0); NAD; NADH; PG(16:0/16:0); Phosphate; Pyrophosphate; Water

Reactions among these elements:
1. Dihydroxyacetone phosphate + NADH => Glycerol 3-phosphate + NAD; enzyme: Glycerol-3-phosphate dehydrogenase [NAD(+)], cytoplasmic (Gpd1)
2. Isotetradecanoyl-CoA + Glycerol 3-phosphate => Coenzyme A + LysoPA(i-14:0/0:0); enzyme: Glycerol-3-phosphate acyltransferase

References:
PMID 3027100, PMID 3755721, PMID 3015943, PMID 1721057, PMID 16682971, PMID 16141072